# Phosphotransferase system (PTS) - Listeria ivanovii WSLC3009
KEGG pathway liw02060
Organism: Listeria ivanovii WSLC3009 (Prokaryotes > Bacteria > Bacilli > Listeria)
Projected from a reference pathway through KEGG orthologs, so not all of it need apply to this organism.
Only part of this genome's gene assignments is listed here.
Class: Environmental Information Processing > Membrane transport

The phosphoenolpyruvate (PEP)-dependent phosphotransferase system (PTS) is a major mechanism used by bacteria for uptake of carbohydrates, particularly hexoses, hexitols, and disaccharides, where the source of energy is from PEP. The PTS consists of two general components, enzyme I (EI) and histidine phosphocarrier protein (HPr), and of membrane-bound sugar specific permeases (enzymes II). Each enzyme II (EII) complex consists of one or two hydrophobic integral membrane domains (domains C and D) and two hydrophilic domains (domains A and B). EII complexes may exist as distinct proteins or as a single multidomain protein. The PTS catalyzes the uptake of carbohydrates and their conversion into their respective phosphoesters during transport. There are four successive phosphoryl transfers in the PTS. Initial autophosphorylation of EI, using PEP as a substrate, is followed by transfer of the phosphoryl group from EI to HPr. EIIA catalyzes the self-phosphoryl transfer from HPr after which the phosphoryl group is transferred to histidine or cysteine residues of EIIB. The sugar is transported through the membrane-bound EIIC and is phosphorylated by the appropriate sugar-specific EIIB.

## Interactions and regulation (reference wiring, genes placed by orthology)
Key: -> activation, -| inhibition, => induced expression, =| repressed expression, --- binding, -+- dissociation, ..> indirect effect, -/- lost interaction, ... state change.
AX25_05145 [ptsI] -> AX25_05140 [ptsH] (phosphorylation)
AX25_05140 [ptsH] -> AX25_05215 [crr]/AX25_05730 [crr]; AX25_00650 [nagE]; AX25_00355 [bglF] group (AX25_00355 [bglF], AX25_00735 [bglF], AX25_01710 [bglF], AX25_03735 [bglF], AX25_05305 [bglF]); the complex of AX25_06520 [treB] + AX25_05215 [crr]/AX25_05730 [crr]; AX25_04455 [lacF]; the complex of AX25_00420 [celB] group (AX25_00420 [celB], AX25_01875 [celB], AX25_04070 [celB], AX25_04465 [celB], AX25_04600 [celB], AX25_04680 [celB], AX25_08385 [celB], AX25_08700 [celB], AX25_13940 [celB], AX25_14190 [celB], AX25_14240 [celB], AX25_14520 [celB]) + AX25_01880 [celA] group (AX25_01880 [celA], AX25_04460 [celA], AX25_04675 [celA], AX25_05595 [celA], AX25_08380 [celA], AX25_09135 [celA], AX25_12260 [celA], AX25_13935 [celA], AX25_14195 [celA], AX25_14515 [celA]) + AX25_04685 [celC] group (AX25_04685 [celC], AX25_08370 [celC], AX25_09130 [celC], AX25_11965 [celC], AX25_13945 [celC], AX25_14170 [celC], AX25_14530 [celC]); the complex of AX25_00715 [manZ]/AX25_01410 [manZ]/AX25_03935 [manZ] + AX25_00710 [manY]/AX25_01405 [manY]/AX25_03940 [manY] + AX25_01415 [manXa] group (AX25_01415 [manXa], AX25_03950 [manXa], AX25_10570 [manXa], AX25_00705 [manX]); the complex of srlE + AX25_02680 [srlB] + srlA; the complex of AX25_02450 [gatB]/AX25_11115 [gatB]/AX25_13845 [gatB] + gatC/AX25_11110 [gatC] + AX25_02430 [gatA]/AX25_11120 [gatA]/AX25_13850 [gatA]; the complex of AX25_13710 [ulaA] + AX25_13720 [ulaC] + AX25_13715 [ulaB]; the complex of AX25_10585 [gfrD] + AX25_10590 [gfrC] + AX25_10595 [gfrB]; AX25_03135 [ptsG] (phosphorylation)
AX25_05215 [crr]/AX25_05730 [crr] is linked to D-Glucose 6-phosphate (relation type not given)
The complex of AX25_00715 [manZ]/AX25_01410 [manZ]/AX25_03935 [manZ] + AX25_00710 [manY]/AX25_01405 [manY]/AX25_03940 [manY] + AX25_01415 [manXa] group is linked to D-Mannose 6-phosphate (relation type not given)
AX25_03135 [ptsG] is linked to D-Glucose 6-phosphate (relation type not given)
AX25_00650 [nagE] is linked to N-Acetyl-D-glucosamine 6-phosphate (relation type not given)
AX25_05215 [crr]/AX25_05730 [crr] is linked to Maltose 6'-phosphate/D-Glucose 6-phosphate (relation type not given)
The complex of AX25_10585 [gfrD] + AX25_10590 [gfrC] + AX25_10595 [gfrB] is linked to Fructoselysine 6-phosphate/Glucoselysine-6-phosphate (relation type not given)
AX25_00355 [bglF] group is linked to Arbutin 6-phosphate/Salicin 6-phosphate (relation type not given)
AX25_05215 [crr]/AX25_05730 [crr] is linked to Arbutin 6-phosphate/Salicin 6-phosphate/6-Phospho-beta-D-glucosyl-(1,4)-D-glucose (relation type not given)
AX25_05215 [crr]/AX25_05730 [crr] is linked to N-Acetylmuramic acid 6-phosphate (relation type not given)
The complex of AX25_06520 [treB] + AX25_05215 [crr]/AX25_05730 [crr] is linked to alpha,alpha'-Trehalose 6-phosphate (relation type not given)
The complex of AX25_02450 [gatB]/AX25_11115 [gatB]/AX25_13845 [gatB] + gatC/AX25_11110 [gatC] + AX25_02430 [gatA]/AX25_11120 [gatA]/AX25_13850 [gatA] is linked to Galactitol 1-phosphate (relation type not given)
The complex of srlE + AX25_02680 [srlB] + srlA is linked to Sorbitol 6-phosphate (relation type not given)
AX25_04455 [lacF] is linked to Lactose 6'-phosphate (relation type not given)
The complex of AX25_13710 [ulaA] + AX25_13720 [ulaC] + AX25_13715 [ulaB] is linked to L-Ascorbate 6-phosphate (relation type not given)
The complex of AX25_00420 [celB] group + AX25_01880 [celA] group + AX25_04685 [celC] group is linked to N,N'-Diacetylchitobiose 6'-phosphate/6-Phospho-beta-D-glucosyl-(1,4)-D-glucose (relation type not given)
AX25_05140 [ptsH] -> AX25_01825 [fruA] group (AX25_01825 [fruA], AX25_11375 [fruA], AX25_12030 [fruA], AX25_11380 [fruAb], AX25_01820 [fruB], AX25_03225 [fruB], AX25_11385 [fruB]) (phosphorylation)
D-Glucose is linked to AX25_05215 [crr]/AX25_05730 [crr] (relation type not given)
D-Mannose is linked to the complex of AX25_00715 [manZ]/AX25_01410 [manZ]/AX25_03935 [manZ] + AX25_00710 [manY]/AX25_01405 [manY]/AX25_03940 [manY] + AX25_01415 [manXa] group (relation type not given)
AX25_11105 [fruK]/AX25_12035 [fruK] is linked to beta-D-Fructose 1,6-bisphosphate (relation type not given)
N-Acetyl-D-glucosamine is linked to AX25_00650 [nagE] (relation type not given)
Maltose/D-Glucose is linked to AX25_05215 [crr]/AX25_05730 [crr] (relation type not given)
D-Glucose/D-Glucoside is linked to AX25_03135 [ptsG] (relation type not given)
Fructoselysine/Glucoselysine is linked to the complex of AX25_10585 [gfrD] + AX25_10590 [gfrC] + AX25_10595 [gfrB] (relation type not given)
Arbutin/Salicin is linked to AX25_00355 [bglF] group (relation type not given)
Arbutin/Salicin/Cellobiose is linked to AX25_05215 [crr]/AX25_05730 [crr] (relation type not given)
alpha,alpha-Trehalose is linked to the complex of AX25_06520 [treB] + AX25_05215 [crr]/AX25_05730 [crr] (relation type not given)
N-Acetylmuramate is linked to AX25_05215 [crr]/AX25_05730 [crr] (relation type not given)
D-Sorbitol is linked to the complex of srlE + AX25_02680 [srlB] + srlA (relation type not given)
Galactitol is linked to the complex of AX25_02450 [gatB]/AX25_11115 [gatB]/AX25_13845 [gatB] + gatC/AX25_11110 [gatC] + AX25_02430 [gatA]/AX25_11120 [gatA]/AX25_13850 [gatA] (relation type not given)
Lactose is linked to AX25_04455 [lacF] (relation type not given)
Ascorbate is linked to the complex of AX25_13710 [ulaA] + AX25_13720 [ulaC] + AX25_13715 [ulaB] (relation type not given)
Cellobiose/Chitobiose is linked to the complex of AX25_00420 [celB] group + AX25_01880 [celA] group + AX25_04685 [celC] group (relation type not given)

## Genes
AX25_11105: carbohydrate kinase [K00882; EC 2.7.1.56]
AX25_12035: phosphofructokinase [K00882; EC 2.7.1.56]
AX25_05715: PTS alpha-glucoside transporter subunit IIBC [K02750; EC 2.7.1.208, 2.7.1.-]
AX25_00355: PTS beta-glucoside transporter subunit IIABC [K02757; EC 2.7.1.-]
AX25_00735: PTS sugar transporter [K02757; EC 2.7.1.-]
AX25_01710: PTS beta-glucoside transporter subunit IIA [K02757; EC 2.7.1.-]
AX25_03735: PTS beta-glucoside transporter subunit IIABC [K02757; EC 2.7.1.-]
AX25_05305: PTS beta-glucoside transporter subunit IIABC [K02757; EC 2.7.1.-]
AX25_04685: PTS lactose transporter subunit IIA [K02759; EC 2.7.1.196, 2.7.1.205]
AX25_08370: PTS dihydroxyacetone transporter [K02759; EC 2.7.1.196, 2.7.1.205]
AX25_09130: PTS mannose transporter subunit IIA [K02759; EC 2.7.1.196, 2.7.1.205]
AX25_11965: PTS beta-glucoside transporter subunit IIA [K02759; EC 2.7.1.196, 2.7.1.205]
AX25_13945: PTS mannose transporter subunit IIA [K02759; EC 2.7.1.196, 2.7.1.205]
AX25_14170: PTS cellobiose transporter subunit IIA [K02759; EC 2.7.1.196, 2.7.1.205]
AX25_14530: PTS cellobiose transporter subunit IIA [K02759; EC 2.7.1.196, 2.7.1.205]
AX25_01880: PTS chitobiose transporter subunit IIB [K02760; EC 2.7.1.196, 2.7.1.205]
AX25_04460: PTS beta-glucoside transporter subunit IIB [K02760; EC 2.7.1.196, 2.7.1.205]
AX25_04675: PTS lactose transporter subunit IIB [K02760; EC 2.7.1.196, 2.7.1.205]
AX25_05595: PTS lactose transporter subunit IIBC [K02760; EC 2.7.1.196, 2.7.1.205]
AX25_08380: PTS lactose transporter subunit IIB [K02760; EC 2.7.1.196, 2.7.1.205]
AX25_09135: PTS cellobiose transporter subunit IIB [K02760; EC 2.7.1.196, 2.7.1.205]
AX25_12260: PTS beta-glucoside transporter subunit IIB [K02760; EC 2.7.1.196, 2.7.1.205]
AX25_13935: PTS lactose transporter subunit IIB [K02760; EC 2.7.1.196, 2.7.1.205]
AX25_14195: transcription antiterminator [K02760; EC 2.7.1.196, 2.7.1.205]
AX25_14515: PTS lactose transporter subunit IIB [K02760; EC 2.7.1.196, 2.7.1.205]
AX25_00420: PTS beta-glucoside transporter subunit IIC [K02761]
AX25_01875: PTS cellobiose transporter subunit IIC [K02761]
AX25_04070: hypothetical protein [K02761]
AX25_04465: PTS beta-glucoside transporter subunit IIC [K02761]
AX25_04600: oligo-beta-mannoside permease IIC protein [K02761]
AX25_04680: PTS cellobiose transporter subunit IIC [K02761]
AX25_08385: PTS cellobiose transporter subunit IIC [K02761]
AX25_08700: PTS sugar transporter subunit IIA [K02761]
AX25_13940: PTS lactose transporter subunit IIC [K02761]
AX25_14190: PTS cellbiose transporter subunit IIB [K02761]
AX25_14240: PTS cellobiose transporter subunit IIC [K02761]
AX25_14520: PTS cellobiose transporter subunit IIC [K02761]
AX25_01820: PTS sugar transporter subunit IIA [K02768; EC 2.7.1.202]
AX25_03225: PTS fructose transporter subunit IIA [K02768; EC 2.7.1.202]
AX25_11385: PTS fructose transporter subunit IIA [K02768; EC 2.7.1.202]
AX25_11380: PTS fructose transporter subunit IIB [K02769; EC 2.7.1.202]
AX25_01825: PTS fructose transporter subunit IIB [K02770; EC 2.7.1.202]
AX25_11375: FruA [K02770; EC 2.7.1.202]
AX25_12030: PTS fructose transporter subunit IIC [K02770; EC 2.7.1.202]
AX25_02430: PTS fructose transporter subunit IIA [K02773; EC 2.7.1.200]
AX25_11120: PTS galactitol transporter subunit IIA [K02773; EC 2.7.1.200]
AX25_13850: PTS fructose transporter subunit IIA [K02773; EC 2.7.1.200]
AX25_02450: PTS galactitol transporter subunit IIB [K02774; EC 2.7.1.200]
AX25_11115: PTS galactitol transporter subunit IIB [K02774; EC 2.7.1.200]
AX25_13845: PTS galactitol transporter subunit IIB [K02774; EC 2.7.1.200]
gatC (AX25_02455): PTS galactitol transporter subunit IIC [K02775]
AX25_11110: PTS galactitol transporter subunit IIC [K02775]
gatC (AX25_13840): PTS galactitol transporter subunit IIC [K02775]
AX25_05215: PTS glucose transporter subunit IIA [K02777; EC 2.7.1.-]
AX25_05730: PTS glucose transporter subunit IIA [K02777; EC 2.7.1.-]
AX25_02680: PTS sorbitol transporter subunit IIA [K02781; EC 2.7.1.198]
srlE (AX25_02685): PTS sorbitol transporter subunit IIB [K02782; EC 2.7.1.198]
srlA (AX25_02690): PTS sorbitol transporter subunit IIC [K02783]
AX25_05140: phosphocarrier protein HPr [K02784]
AX25_04455: PTS lactose transporter subunit IIA [K02786; EC 2.7.1.207]
AX25_01415: PTS mannose transporter subunit IID [K02793; EC 2.7.1.191]
AX25_03950: PTS mannose transporter subunit IID [K02793; EC 2.7.1.191]
AX25_10570: PTS mannose transporter subunit IIA [K02793; EC 2.7.1.191]
AX25_00705: PTS mannose transporter subunit IIA [K02794; EC 2.7.1.191]
AX25_00710: PTS mannose transporter subunit IIC [K02795]
AX25_01405: PTS sorbose transporter subunit IIC [K02795]
AX25_03940: PTS mannose transporter subunit IIC [K02795]
AX25_00715: PTS mannose transporter subunit IID [K02796]
AX25_01410: PTS mannose transporter subunit IID [K02796]
AX25_03935: PTS mannose transporter subunit IID [K02796]
AX25_00650: PTS acetylglucosamine transporter subunit IIB [K02804; EC 2.7.1.193]
AX25_06520: PTS maltose transporter subunit IIBC [K02819; EC 2.7.1.201]
AX25_13720: PTS sugar transporter subunit IIA [K02821; EC 2.7.1.194]
AX25_13715: PTS ascorbate transporter subunit IIB [K02822; EC 2.7.1.194]
AX25_13710: PTS ascorbate transporter subunit IIC [K03475]
AX25_05145: phosphoenolpyruvate-protein phosphotransferase [K08483; EC 2.7.3.9]
AX25_10595: PTS sugar transporter [K19507; EC 2.7.1.-]
AX25_10590: PTS sugar transporter [K19508]
AX25_10585: PTS mannose transporter subunit IID [K19509]
AX25_03135: PTS glucose transporter subunit IIABC [K20118; EC 2.7.1.199]
